One subsystem of EMBL GEMs Paenibacillus antibioticophila GD11, a genome-scale metabolic model of Paenibacillus antibioticophila GD11: 16 reactions and 11 genes.
The model file names no subsystems; reactions are grouped by the subsystem or pathway that their identifiers have in BiGG, VMH, KEGG or MetaCyc, so a group may be only a fragment of its pathway.

- S-Adenosyl-L-homocysteine + H2O <-> Adenosine + L-Homocysteine in the cytosol. Adenosylhomocysteinase (EC 3.3.1.1), encoded by WP_044479288.1.
- 5-Methyltetrahydrofolate + L-Homocysteine -> H+ + L-Methionine + 5,6,7,8-Tetrahydrofolate in the cytosol. Methionine synthase (EC 2.1.1.13), encoded by WP_044478772.1 or WP_044480927.1.
- ATP + H2O + L-Methionine -> S-Adenosyl-L-methionine + Phosphate + Diphosphate in the cytosol. Methionine adenosyltransferase (EC 2.5.1.6), encoded by WP_044481027.1.
- H2O + L-Methionine -> 2-Oxobutanoate + Ammonium + Methanethiol in the cytosol. Methionine g lyase (EC 4.4.1.11), encoded by WP_044478781.1.
- 5-Methyltetrahydrofolate + L-Homocysteine -> L-Methionine + 5,6,7,8-Tetrahydrofolate in the cytosol. METS (EC 2.1.1.13), encoded by WP_044478772.1 or WP_044480927.1.
- S-Adenosyl-L-homocysteine + H2O -> Adenine + S-Ribosyl-L-homocysteine in the cytosol. S-adenosylhomocysteine nucleosidase (EC 3.2.2.9), encoded by WP_044479206.1.
- Acetyl-CoA + L-Homoserine <-> CoA + O Acetyl L homoserine in the cytosol. Homoserine O trans acetylase (EC 2.3.1.31), encoded by WP_044477624.1 or WP_044482266.1.
- Hydrogen sulfide + O Acetyl L homoserine -> Acetate + H+ + L-Homocysteine in the cytosol. O acetylhomoserine  thiol  lyase (EC 2.5.1.49), encoded by WP_044477625.1 or WP_044482266.1.
- L-Cysteine + O Acetyl L homoserine -> Acetate + L-Cystathionine + H+ in the cytosol. Metb1 (EC 2.5.1.48), encoded by WP_044477625.1.
- L-Cystathionine + H2O -> 2-Oxobutanoate + L-Cysteine + Ammonium in the cytosol. Cystathionine g lyase (EC 4.4.1.1), encoded by WP_044477625.1.
- L-Cysteine + O-Succinyl-L-homoserine -> L-Cystathionine + H+ + Succinate in the cytosol. O-succinylhomoserine lyase (L-cysteine) (EC 2.5.1.48), encoded by WP_044477625.1 or WP_044482266.1.
- L-Cystathionine + H2O -> L-Homocysteine + Ammonium + Pyruvate in the cytosol. Cystathionine b-lyase (EC 4.4.1.8), encoded by WP_044477625.1 or WP_044477626.1 or WP_044478808.1.
- L-Homoserine + Succinyl-CoA -> CoA + O-Succinyl-L-homoserine in the cytosol. Homoserine O-succinyltransferase (EC 2.3.1.46), encoded by WP_044477624.1.
- Hydrogen sulfide + O-Succinyl-L-homoserine -> L-Homocysteine + Succinate in the cytosol. O succinylhomoserine lyase  H2S (EC 2.5.1.-, 2.5.1.48), encoded by WP_044477625.1.
- Hydrogen sulfide + O-Succinyl-L-homoserine -> H+ + L-Homocysteine + Succinate in the cytosol. O-succinylhomoserine lyase (H2S) (EC 2.5.1.48), encoded by WP_044477625.1 or WP_044482266.1.
- H2O + O-Succinyl-L-homoserine -> 2-Oxobutanoate + H+ + Ammonium + Succinate in the cytosol. O succinylhomoserine lyase  elimination   reversible (EC 4.2.99.9), encoded by WP_044477625.1.

Genes: WP_044479288.1, WP_044479206.1, WP_044477625.1, WP_044482266.1, WP_044477626.1, WP_044478808.1, WP_044477624.1, WP_044481027.1, WP_044478781.1, WP_044478772.1, WP_044480927.1

Subsystem: Methionine Metabolism